Porphyrin and chlorophyll metabolism in Corynebacterium aurimucosum
Subsystem of 169292.0 (lanl/friendlyNets), a genome-scale metabolic model of Corynebacterium aurimucosum. It holds 22 reactions and 12 genes.
The model file names no subsystems; reactions are grouped by the subsystem or pathway that their identifiers have in BiGG, VMH, KEGG or MetaCyc, so a group may be only a fragment of its pathway.

reaction | equation | compartment | EC | gene rule | PMID
rxn03384_c0: Uroporphyrinogen I carboxy-lyase | UroporphyrinogenI + 4 H+ → CoproporphyrinogenI + 4 CO2 | cytosol | 4.1.1.37 | WP_201828735.1 | -
rxn00029_c0: 5-aminolevulinate hydro-lyase (adding 5-aminolevulinate and cyclizing; porphobilinogen-forming) | 2 5-Aminolevulinate → 2 H2O + H+ + Porphobilinogen | cytosol | 4.2.1.24 | WP_049154862.1 | -
rxn00060_c0: porphobilinogen:(4-[2-carboxyethyl]-3-[carboxymethyl]pyrrol-2-yl)methyltransferase (hydrolysing) | 4 Porphobilinogen + H2O → Hydroxymethylbilane + 4 NH3 | cytosol | 2.5.1.61, 4.3.1.8 | WP_070447912.1 | -
rxn02264_c0: Hydroxymethylbilane hydro-lyase(cyclizing) | Hydroxymethylbilane ⇌ UroporphyrinogenIII + H2O | cytosol | 4.2.1.75 | WP_201828737.1 or WP_070444124.1 | -
rxn02288_c0: Uroporphyrinogen-III carboxy-lyase | 4 H+ + UroporphyrinogenIII → CoproporphyrinogenIII + 4 CO2 | cytosol | 4.1.1.37 | WP_201828735.1 | -
rxn02303_c0: Coproporphyrinogen:oxygen oxidoreductase(decarboxylating) | O2 + 2 H+ + CoproporphyrinogenIII → 2 H2O + 2 CO2 + ProtoporphyrinogenIX | cytosol | 1.3.3.3 | - | -
rxn02304_c0: Protoporphyrinogen-IX:oxygen oxidoreductase | 2 ProtoporphyrinogenIX + 3 O2 → 2 Protoporphyrin + 6 H2O | cytosol | 1.3.3.4 | WP_070711024.1 | -
rxn20627_c0: protoporphyrinogen oxidase | 3 O2 + ProtoporphyrinogenIX ⇌ 3 H2O2 + Protoporphyrin | cytosol | 1.3.3.4 | WP_070711024.1 | -
rxn00224_c0: protoheme ferro-lyase (protoporphyrin-forming) | Protoporphyrin + Fe2+ → Heme + 2 H+ | cytosol | 4.99.1.1 | - | -
rxn05120_c0: protoheme IX farnesyltransferase | Heme + H2O + Farnesyldiphosphate → hemeO + PPi + H+ | cytosol | 2.5.1.- | WP_010186753.1 | -
rxn01629_c0: (S)-4-Amino-5-oxopentanoate 4,5-aminomutase | 5-Aminolevulinate ⇌ L-Glutamate1-semialdehyde | cytosol | 5.4.3.8 | WP_201828729.1 | -
rxn06591_c0: L-glutamate-semialdehyde: NADP+ oxidoreductase(L-glutamyl-tRNA(Glu)-forming) | NADPH + H+ + L-Glutamyl-tRNA-Glu ⇌ NADP + L-Glutamate1-semialdehyde + tRNA-Glu | cytosol | 1.2.1.70 | WP_201828738.1 | -
rxn06937_c0: L-Glutamate:tRNA(Glu) ligase (AMP-forming) | tRNA-Glu + ATP + L-Glutamate → L-Glutamyl-tRNA-Glu + PPi + AMP + H+ | cytosol | 6.1.1.17, 6.1.1.24 | WP_201828316.1 or WP_201828316.1 | -
rxn02897_c0: Nicotinate-nucleotide:dimethylbenzimidazole phospho-D-ribosyltransferase | Dimethylbenzimidazole + Nicotinate ribonucleotide ⇌ alpha-Ribazole 5'-phosphate + H+ + Niacin | cytosol | 2.4.2.21 | WP_201827756.1 | -
rxn03150_c0: alpha-ribazole 5-phosphate phosphatase | H2O + alpha-Ribazole 5'-phosphate → alpha-Ribazole + Phosphate | cytosol | 3.1.3.73 | - | -
rxn03538_c0: Adenosylcobalamin 5'-phosphate synthase | alpha-Ribazole + Adenosylcobinamide-GDP → H+ + GMP + Calomide | cytosol | 2.7.8.26 | - | -
rxn02774_c0: S-Adenosyl-L-methionine:uroporphyrin-III C-methyltransferase | NAD + Precorrin 2 → NADH + 2 H+ + Sirohydrochlorin | cytosol | 1.3.1.76 | - | -
rxn04045_c0: sirohydrochlorin cobalt-lyase | Co2+ + Sirohydrochlorin ⇌ Cobalt-precorrin 2 + 2 H+ | cytosol | 4.99.1.3 | WP_201828596.1 | -
rxn02056_c0: S-Adenosyl-L-methionine:uroporphyrin-III C-methyltransferase | Sirohydrochlorin + Fe2+ → 2 H+ + Siroheme | cytosol | 4.99.1.4 | - | -
rxn05029_c0: ATP:cobinamide Cobeta-adenosyltransferase | ATP + H+ + Cobinamide → Triphosphate + Adenosyl cobinamide | cytosol | 2.5.1.17 | - | -
rxn03536_c0: Adenosyl cobinamide kinase | Adenosyl cobinamide + ATP → Adenosyl cobinamide phosphate + ADP + H+ | cytosol | 2.7.1.156 | - | -
rxn03537_c0: Adenosyl cobinamide phosphate guanyltransferase | GTP + Adenosyl cobinamide phosphate → Adenosylcobinamide-GDP + PPi + H+ | cytosol | 2.7.7.62 | - | -

Genes: WP_201828735.1, WP_070447912.1, WP_201828737.1, WP_070444124.1, WP_201828316.1, WP_010186753.1, WP_049154862.1, WP_201828729.1, WP_201828596.1, WP_070711024.1, WP_201827756.1, WP_201828738.1